# Cysteine and methionine metabolism - Helicobacter pylori B8
KEGG pathway hpl00270
Organism: Helicobacter pylori B8 (Prokaryotes > Bacteria > Campylobacterota > Helicobacter)
The steps and any description are KEGG's general ones. This genome's genes are matched to them by orthology.
Class: Metabolism > Amino acid metabolism

[Cysteine biosynthesis, serine => cysteine (module M00021, complete in this genome)]
(1) L-Serine <=> O-Acetyl-L-serine. L-Serine + Acetyl-CoA <=> O-Acetyl-L-serine + CoA (R00586, EC 2.3.1.30). Catalysed by serine O-acetyltransferase: cysE (HPB8_278).
(2) O-Acetyl-L-serine + Hydrogen sulfide => L-Cysteine. O-Acetyl-L-serine + Hydrogen sulfide <=> L-Cysteine + Acetate (R00897, EC 2.5.1.47). Catalysed by cysteine synthase: cysM (HPB8_1458).

[Methionine biosynthesis, aspartate => homoserine => methionine (module M00017, partly present)]
(1) L-Aspartate => 4-Phospho-L-aspartate. ATP + L-Aspartate <=> ADP + 4-Phospho-L-aspartate (R00480, EC 2.7.2.4). Catalysed by aspartate kinase: lysC (HPB8_256).
(2) 4-Phospho-L-aspartate => L-Aspartate 4-semialdehyde. L-Aspartate 4-semialdehyde + Orthophosphate + NADP+ <=> 4-Phospho-L-aspartate + NADPH + H+ (R02291, EC 1.2.1.11). Catalysed by aspartate-semialdehyde dehydrogenase: asd (HPB8_302).
(3) L-Aspartate 4-semialdehyde <=> L-Homoserine. L-Homoserine + NAD+ <=> L-Aspartate 4-semialdehyde + NADH + H+ (R01773, EC 1.1.1.3). Catalysed by homoserine dehydrogenase: thrA (HPB8_1031). Alternatively: L-Homoserine + NADP+ <=> L-Aspartate 4-semialdehyde + NADPH + H+ (R01775, EC 1.1.1.3). Catalysed by homoserine dehydrogenase: thrA.
(4) L-Homoserine <=> O-Succinyl-L-homoserine. Reaction R01777. No gene is listed for this step.
(5) O-Succinyl-L-homoserine => L-Cystathionine. Reaction R03260. No gene is listed for this step.
(6) From the product of step 3: L-Homoserine => O-Phospho-L-homoserine. ATP + L-Homoserine <=> ADP + O-Phospho-L-homoserine (R01771, EC 2.7.1.39). Catalysed by homoserine kinase: thrB (HPB8_1169).
(7) O-Phospho-L-homoserine => L-Cystathionine. Reaction R13363. No gene is listed for this step.
(8) L-Cystathionine => L-Homocysteine. L-Cystathionine + H2O <=> L-Homocysteine + Ammonia + Pyruvate (R01286, EC 4.4.1.13). Catalysed by cysteine-S-conjugate beta-lyase: metB (HPB8_1459).
(9) L-Homocysteine => L-Methionine. Reaction R00946 or R04405. No gene is listed for this step.

[Methionine degradation (module M00035, partly present)]
(1) L-Methionine => S-Adenosyl-L-methionine. Orthophosphate + Diphosphate + S-Adenosyl-L-methionine <=> ATP + L-Methionine + H2O (R00177, EC 2.5.1.6). Catalysed by S-adenosylmethionine synthetase: metK (HPB8_1370).
(2) S-Adenosyl-L-methionine => S-Adenosyl-L-homocysteine. S-Adenosyl-L-methionine + DNA cytosine <=> S-Adenosyl-L-homocysteine + 5-Methylcytosine in DNA (R04858, EC 2.1.1.37). Catalysed by DNA (cytosine-5)-methyltransferase 1: dcm1 (HPB8_380), dcm5 (HPB8_1520), dcmB (HPB8_1059), dcm3 (HPB8_1098).
(3) S-Adenosyl-L-homocysteine => L-Homocysteine. Reaction R00192. No gene is listed for this step.
(4) L-Serine + L-Homocysteine => L-Cystathionine. Reaction R01290. No gene is listed for this step.

[Further reactions]
  S-Adenosylmethioninamine => 5'-Methylthioadenosine. S-Adenosylmethioninamine + Putrescine <=> 5'-Methylthioadenosine + Spermidine (R01920, EC 2.5.1.16). Catalysed by spermidine synthase: speE (HPB8_1041).
  5'-Methylthioadenosine => 5-Methylthio-D-ribose. 5'-Methylthioadenosine + H2O <=> Adenine + 5-Methylthio-D-ribose (R01401, EC 3.2.2.9). Catalysed by adenosylhomocysteine/aminodeoxyfutalosine nucleosidase: pfs (HPB8_1476).
  S-Adenosyl-L-homocysteine => S-Ribosyl-L-homocysteine. S-Adenosyl-L-homocysteine + H2O <=> S-Ribosyl-L-homocysteine + Adenine (R00194, EC 3.2.2.9). Catalysed by adenosylhomocysteine/aminodeoxyfutalosine nucleosidase: pfs.
  S-Ribosyl-L-homocysteine => L-Homocysteine. S-Ribosyl-L-homocysteine <=> (S)-4,5-Dihydroxypentane-2,3-dione + L-Homocysteine (R01291, EC 4.4.1.21). Catalysed by S-ribosylhomocysteine lyase: luxS (HPB8_1460).
  2-Oxobutanoate <=> (S)-2-Aminobutanoate. (S)-2-Aminobutanoate + 2-Oxoglutarate <=> 2-Oxobutanoate + L-Glutamate (R10991, EC 2.6.1.42). Catalysed by branched-chain amino acid aminotransferase: ilvE (HPB8_63).
  L-Cysteine <=> Pyruvate. L-Cysteine + H2O <=> Hydrogen sulfide + Pyruvate + Ammonia (R00782, EC 4.4.1.13). Catalysed by cysteine-S-conjugate beta-lyase: metB.
  3-Sulfino-L-alanine => 3-Sulfinylpyruvate. 3-Sulfino-L-alanine + 2-Oxoglutarate <=> 3-Sulfinylpyruvate + L-Glutamate (R02619, EC 2.6.1.1). Catalysed by aspartate aminotransferase: aspB3 (HPB8_876).
  L-Cysteine <=> Mercaptopyruvate. L-Cysteine + 2-Oxoglutarate <=> Mercaptopyruvate + Glutamate (R00896, EC 2.6.1.1). Catalysed by aspartate aminotransferase: aspB3.
  L-Cysteate <=> 3-Sulfopyruvate. L-Cysteate + 2-Oxoglutarate <=> 3-Sulfopyruvate + L-Glutamate (R02433, EC 2.6.1.1). Catalysed by aspartate aminotransferase: aspB3.
  L-Cystine => Thiocysteine. L-Cystine + H2O <=> Pyruvate + Ammonia + Thiocysteine (R02408, EC 4.4.1.13). Catalysed by cysteine-S-conjugate beta-lyase: metB.
  L-Serine => Dehydroalanine. L-Serine <=> Dehydroalanine + H2O (R00590, EC 4.3.1.17). Catalysed by L-serine dehydratase: sdaA (HPB8_1434).
  3-Phosphonooxypyruvate <=> 3-Phospho-D-glycerate. 3-Phospho-D-glycerate + NAD+ <=> 3-Phosphonooxypyruvate + NADH + H+ (R01513, EC 1.1.1.95). Catalysed by D-3-phosphoglycerate dehydrogenase / 2-oxoglutarate reductase: serA (HPB8_448).
  O-Phospho-L-serine => L-Cysteine. O-Phospho-L-serine + Hydrogen sulfide <=> L-Cysteine + Orthophosphate (R07274, EC 2.5.1.47). Catalysed by cysteine synthase: cysM.

[Modules complete in this genome]
  Cysteine biosynthesis, serine => cysteine (M00021)
